Cardiolipin Biosynthesis CL(10:0/20:0/25:0/25:0) (SMP0600868)

Organism: Rattus norvegicus
Category: Metabolite Pathway / Metabolic
Propagated by homology from SMP0179007

Summary:
Cardiolipin (CL) is an important component of the inner mitochondrial membrane where it constitutes about 20% of the total lipid composition. It is essential for the optimal function of numerous enzymes that are involved in mitochondrial energy metabolism (Wikipedia). Cardiolipin biosynthesis occurs mainly in the mitochondria, but there also exists an alternative synthesis route for CDP-diacylglycerol that takes place in the endoplasmic reticulum. This second route may supplement this pathway. All membrane-localized enzymes are coloured dark green in the image. First, dihydroxyacetone phosphate (or glycerone phosphate) from glycolysis is used by the cytosolic enzyme glycerol-3-phosphate dehydrogenase [NAD(+)] to synthesize sn-glycerol 3-phosphate. Second, the mitochondrial outer membrane enzyme glycerol-3-phosphate acyltransferase esterifies an acyl-group to the sn-1 position of sn-glycerol 3-phosphate to form 1-acyl-sn-glycerol 3-phosphate (lysophosphatidic acid or LPA). Third, the enzyme 1-acyl-sn-glycerol-3-phosphate acyltransferase converts LPA into phosphatidic acid (PA or 1,2-diacyl-sn-glycerol 3-phosphate) by esterifying an acyl-group to the sn-2 position of the glycerol backbone. PA is then transferred to the inner mitochondrial membrane to continue cardiolipin synthesis. Fourth, magnesium-dependent phosphatidate cytidylyltransferase catalyzes the conversion of PA into CDP-diacylglycerol. Fifth, CDP-diacylglycerol--glycerol-3-phosphate 3-phosphatidyltransferase synthesizes phosphatidylglycerophosphate (PGP). Sixth, phosphatidylglycerophosphatase and protein-tyrosine phosphatase dephosphorylates PGP to form phosphatidylglycerol (PG). Last, cardiolipin synthase catalyzes the synthesis of cardiolipin by transferring a phosphatidyl group from a second CDP-diacylglycerol to PG. It requires a divalent metal cation cofactor.

References:
PMID 15057822, PMID 22673903, PMID 15489334, PMID 15632090